SRR9205966.asm1 (Gibbons-Lab/2021_microbiome_course_data): Glycerophospholipid metabolism
Organism: an organism or community that the file does not name
94 reactions and 12 genes.
The model file names no subsystems; reactions are grouped by the subsystem or pathway that their identifiers have in BiGG, VMH, KEGG or MetaCyc, so a group may be only a fragment of its pathway.

1. 2 acyl acyl carrier protein glycerophospho glycerol acyltransferase  n C160
   2-Acyl-sn-glycero-3-phosphoglycerol (n-C16:1) + Cis-hexadec-9-enoyl-[acyl-carrier protein] (n-C16:1) => Acyl carrier protein + Phosphatidylglycerol (dihexadec-9-enoyl, n-C16:1)  (cytosol)
   Genes: k141_43_33

2. 2 acyl acyl carrier protein glycerophospho glycerol acyltransferase  n C160
   2-Acyl-sn-glycero-3-phosphoethanolamine (n-C16:1) + Cis-hexadec-9-enoyl-[acyl-carrier protein] (n-C16:1) => Acyl carrier protein + Phosphatidylethanolamine (dihexadec-9enoyl, n-C16:1)  (cytosol)
   Genes: k141_43_33

3. 2-acyl-glycerophospho-ethanolamine acyltransferase (n-C12:0)
   2-Acyl-sn-glycero-3-phosphoethanolamine (n-C12:0) + ATP + Dodecanoate (n-C12:0) => AMP + Phosphatidylethanolamine (didodecanoyl, n-C12:0) + Diphosphate  (cytosol)
   Genes: k141_61_32

4. 2-acyl-glycerophospho-ethanolamine acyltransferase (n-C14:0)
   2-Acyl-sn-glycero-3-phosphoethanolamine (n-C14:0) + ATP + Tetradecanoate (n-C14:0) => AMP + Phosphatidylethanolamine (ditetradecanoyl, n-C14:0) + Diphosphate  (cytosol)
   Genes: k141_61_32

5. 2-acyl-glycerophospho-ethanolamine acyltransferase (n-C14:1)
   2-Acyl-sn-glycero-3-phosphoethanolamine (n-C14:1) + ATP + Tetradecenoate (n-C14:1) => AMP + Phosphatidylethanolamine (ditetradec-7-enoyl, n-C14:1) + Diphosphate  (cytosol)
   Genes: k141_61_32

6. 2-acyl-glycerophospho-ethanolamine acyltransferase (n-C16:0), EC 2.3.1.40
   2-Acyl-sn-glycero-3-phosphoethanolamine (n-C16:0) + ATP + Hexadecanoate (n-C16:0) => AMP + Phosphatidylethanolamine (dihexadecanoyl, n-C16:0) + Diphosphate  (cytosol)
   Genes: k141_61_32

7. 2-acyl-glycerophospho-ethanolamine acyltransferase (n-C16:1)
   2-Acyl-sn-glycero-3-phosphoethanolamine (n-C16:1) + ATP + Hexadecenoate (n-C16:1) => AMP + Phosphatidylethanolamine (dihexadec-9enoyl, n-C16:1) + Diphosphate  (cytosol)
   Genes: k141_61_32

8. 2-acyl-glycerophospho-ethanolamine acyltransferase (n-C18:0), EC 2.3.1.40
   2-Acyl-sn-glycero-3-phosphoethanolamine (n-C18:0) + ATP + Octadecanoate (n-C18:0) => AMP + Phosphatidylethanolamine (dioctadecanoyl, n-C18:0) + Diphosphate  (cytosol)
   Genes: k141_61_32

9. 2-acyl-glycerophospho-ethanolamine acyltransferase (n-C18:1)
   2-Acyl-sn-glycero-3-phosphoethanolamine (n-C18:1) + ATP + Octadecenoate (n-C18:1) => AMP + Phosphatidylethanolamine (dioctadec-11-enoyl, n-C18:1) + Diphosphate  (cytosol)
   Genes: k141_61_32

10. 2-acyl-glycerophospho-glycerol acyltransferase (n-C12:0)
   2-Acyl-sn-glycero-3-phosphoglycerol (n-C12:0) + ATP + Dodecanoate (n-C12:0) => AMP + Phosphatidylglycerol (didodecanoyl, n-C12:0) + Diphosphate  (cytosol)
   Genes: k141_61_32

11. 2-acyl-glycerophospho-glycerol acyltransferase (n-C14:1)
   2-Acyl-sn-glycero-3-phosphoglycerol (n-C14:1) + ATP + Tetradecenoate (n-C14:1) => AMP + Phosphatidylglycerol (ditetradec-7-enoyl, n-C14:1) + Diphosphate  (cytosol)
   Genes: k141_61_32

12. 2-acyl-glycerophospho-glycerol acyltransferase (n-C16:0)
   2-Acyl-sn-glycero-3-phosphoglycerol (n-C16:0) + ATP + Hexadecanoate (n-C16:0) => AMP + Phosphatidylglycerol (dihexadecanoyl, n-C16:0) + Diphosphate  (cytosol)
   Genes: k141_61_32

13. Cardiolipin synthase (n-C16:0)
   2 Phosphatidylglycerol (dihexadecanoyl, n-C16:0) <=> Cardiolipin (tetrahexadecanoyl, n-C16:0) + Glycerol  (cytosol)
   Genes: k141_42_67

14. CLS
   CDP-1,2-dihexadecanoylglycerol + Phosphatidylglycerol (dihexadecanoyl, n-C16:0) <=> Cardiolipin (tetrahexadecanoyl, n-C16:0) + CMP + H+  (cytosol)

15. 2-acyl-glycerophospho-glycerol acyltransferase (n-C16:1)
   2-Acyl-sn-glycero-3-phosphoglycerol (n-C16:1) + ATP + Hexadecenoate (n-C16:1) => AMP + Phosphatidylglycerol (dihexadec-9-enoyl, n-C16:1) + Diphosphate  (cytosol)
   Genes: k141_61_32

16. 2-acyl-glycerophospho-glycerol acyltransferase (n-C18:0)
   2-Acyl-sn-glycero-3-phosphoglycerol (n-C18:0) + ATP + Octadecanoate (n-C18:0) => AMP + Phosphatidylglycerol (dioctadecanoyl, n-C18:0) + Diphosphate  (cytosol)
   Genes: k141_61_32

17. 2-acyl-glycerophospho-glycerol acyltransferase (n-C18:1)
   2-Acyl-sn-glycero-3-phosphoglycerol (n-C18:1) + ATP + Octadecenoate (n-C18:1) => AMP + Phosphatidylglycerol (dioctadec-11-enoyl, n-C18:1) + Diphosphate  (cytosol)
   Genes: k141_61_32

18. Acyl-(acyl carrier protein):phosphate acyltransferase (C12:0)
   Dodecanoyl-ACP (n-C12:0ACP) + H+ + Phosphate => Acyl carrier protein + Dodecanoly-phosphate (n-C12:0)  (cytosol)
   Genes: k141_31_25 or (k141_31_25 and k141_35_21)

19. Acyl-phosphate:glycerol-3-phosphate acyltransferase (C12:0)
   Dodecanoly-phosphate (n-C12:0) + Glycerol 3-phosphate => 1-dodecanoyl-sn-glycerol 3-phosphate + H+ + Phosphate  (cytosol)
   Genes: k141_14_34

20. 1-tetradecanoyl-sn-glycerol 3-phosphate O-acyltransferase (n-C12:0), EC 2.3.1.51
   1-dodecanoyl-sn-glycerol 3-phosphate + Dodecanoyl-ACP (n-C12:0ACP) => Acyl carrier protein + 1,2-didodecanoyl-sn-glycerol 3-phosphate  (cytosol)
   Genes: k141_49_177

21. CDP-diacylglycerol synthetase (n-C12:0), EC 2.7.7.41
   CTP + H+ + 1,2-didodecanoyl-sn-glycerol 3-phosphate => CDP-1,2-didodecanoylglycerol + Diphosphate  (cytosol)
   Genes: k141_30_79

22. Phosphatidylglycerol synthase (n-C12:0), EC 2.7.8.5
   CDP-1,2-didodecanoylglycerol + Glycerol 3-phosphate => CMP + H+ + Phosphatidylglycerophosphate (didodecanoyl, n-C12:0)  (cytosol)

23. Acyl-(acyl carrier protein):phosphate acyltransferase (C14:1)
   H+ + Phosphate + Cis-tetradec-7-enoyl-[acyl-carrier protein] (n-C14:1) => Acyl carrier protein + Tetradecanoyl-phosphate (n-C14:1)  (cytosol)
   Genes: k141_31_25 or (k141_31_25 and k141_35_21)

24. Acyl-phosphate:glycerol-3-phosphate acyltransferase (C14:1)
   Glycerol 3-phosphate + Tetradecanoyl-phosphate (n-C14:1) => 1-tetradec-7-enoyl-sn-glycerol 3-phosphate + H+ + Phosphate  (cytosol)
   Genes: k141_14_34

25. 1-tetradec-7-enoyl-sn-glycerol 3-phosphate O-acyltransferase (n-C14:1), EC 2.3.1.51
   1-tetradec-7-enoyl-sn-glycerol 3-phosphate + Cis-tetradec-7-enoyl-[acyl-carrier protein] (n-C14:1) => Acyl carrier protein + 1,2-ditetradec-7-enoyl-sn-glycerol 3-phosphate  (cytosol)
   Genes: k141_49_177

26. CDP-diacylglycerol synthetase (n-C14:1), EC 2.7.7.41
   CTP + H+ + 1,2-ditetradec-7-enoyl-sn-glycerol 3-phosphate => CDP-1,2-ditetradec-7-enoylglycerol + Diphosphate  (cytosol)
   Genes: k141_30_79

27. Phosphatidylglycerol synthase (n-C14:1)
   CDP-1,2-ditetradec-7-enoylglycerol + Glycerol 3-phosphate => CMP + H+ + Phosphatidylglycerophosphate (ditetradec-7-enoyl, n-C14:1)  (cytosol)

28. Acyl-(acyl carrier protein):phosphate acyltransferase (C16:1)
   H+ + Cis-hexadec-9-enoyl-[acyl-carrier protein] (n-C16:1) + Phosphate => Acyl carrier protein + Hexadecanoyl-phosphate (n-C16:1)  (cytosol)
   Genes: k141_31_25 or (k141_31_25 and k141_35_21)

29. Acyl-phosphate:glycerol-3-phosphate acyltransferase (C16:1)
   Glycerol 3-phosphate + Hexadecanoyl-phosphate (n-C16:1) => 1-hexadec-9-enoyl-sn-glycerol 3-phosphate + H+ + Phosphate  (cytosol)
   Genes: k141_14_34

30. 1-hexadec-7-enoyl-sn-glycerol 3-phosphate O-acyltransferase (n-C16:1), EC 2.3.1.51
   1-hexadec-9-enoyl-sn-glycerol 3-phosphate + Cis-hexadec-9-enoyl-[acyl-carrier protein] (n-C16:1) => Acyl carrier protein + 1,2-dihexadec-9-enoyl-sn-glycerol 3-phosphate  (cytosol)
   Genes: k141_49_177

31. CDP-diacylglycerol synthetase (n-C16:1), EC 2.7.7.41
   CTP + H+ + 1,2-dihexadec-9-enoyl-sn-glycerol 3-phosphate => CDP-1,2-dihexadec-9-enoylglycerol + Diphosphate  (cytosol)
   Genes: k141_30_79

32. Phosphatidylglycerol synthase (n-C16:1), EC 2.7.8.5
   CDP-1,2-dihexadec-9-enoylglycerol + Glycerol 3-phosphate => CMP + H+ + Phosphatidylglycerophosphate (dihexadec-9-enoyl, n-C16:1)  (cytosol)

33. Diacylglycerol kinase (n-C14:0)
   1,2-Diacyl-sn-glycerol (ditetradecanoyl, n-C14:0) + ATP => ADP + H+ + 1,2-ditetradecanoyl-sn-glycerol 3-phosphate  (cytosol)

34. CDP-diacylglycerol synthetase (n-C14:0), EC 2.7.7.41
   CTP + H+ + 1,2-ditetradecanoyl-sn-glycerol 3-phosphate => CDP-1,2-ditetradecanoylglycerol + Diphosphate  (cytosol)
   Genes: k141_30_79

35. Phosphatidylglycerol synthase (n-C14:0)
   CDP-1,2-ditetradecanoylglycerol + Glycerol 3-phosphate => CMP + H+ + Phosphatidylglycerophosphate (ditetradecanoyl, n-C14:0)  (cytosol)

36. Phosphatidylglycerol phosphate phosphatase (n-C14:0)
   H2O + Phosphatidylglycerophosphate (ditetradecanoyl, n-C14:0) => Phosphatidylglycerol (ditetradecanoyl, n-C14:0) + Phosphate  (cytosol)

37. Diacylglycerol kinase (n-C16:0), EC 2.7.1.107
   1,2-Diacyl-sn-glycerol (dihexadecanoyl, n-C16:0) + ATP => ADP + H+ + 1,2-dihexadecanoyl-sn-glycerol 3-phosphate  (cytosol)
   Genes: k141_14_49

38. CDP-diacylglycerol synthetase (n-C16:0), EC 2.7.7.41
   CTP + H+ + 1,2-dihexadecanoyl-sn-glycerol 3-phosphate => CDP-1,2-dihexadecanoylglycerol + Diphosphate  (cytosol)
   Genes: k141_30_79

39. Phosphatidylglycerol synthase (n-C16:0), EC 2.7.8.5
   CDP-1,2-dihexadecanoylglycerol + Glycerol 3-phosphate => CMP + H+ + Phosphatidylglycerophosphate (dihexadecanoyl, n-C16:0)  (cytosol)

40. Diacylglycerol kinase (n-C18:0)
   1,2-Diacyl-sn-glycerol (dioctadecanoyl, n-C18:0) + ATP => ADP + H+ + 1,2-dioctadecanoyl-sn-glycerol 3-phosphate  (cytosol)

41. CDP-diacylglycerol synthetase (n-C18:0), EC 2.7.7.41
   CTP + H+ + 1,2-dioctadecanoyl-sn-glycerol 3-phosphate => CDP-1,2-dioctadecanoylglycerol + Diphosphate  (cytosol)
   Genes: k141_30_79

42. Phosphatidylglycerol synthase (n-C18:0), EC 2.7.8.5
   CDP-1,2-dioctadecanoylglycerol + Glycerol 3-phosphate => CMP + H+ + Phosphatidylglycerophosphate (dioctadecanoyl, n-C18:0)  (cytosol)

43. Diacylglycerol kinase (n-C18:1)
   1,2-Diacyl-sn-glycerol (dioctadec-11-enoyl, n-C18:1) + ATP => ADP + H+ + 1,2-dioctadec-11-enoyl-sn-glycerol 3-phosphate  (cytosol)

44. CDP-diacylglycerol synthetase (n-C18:1), EC 2.7.7.41
   CTP + H+ + 1,2-dioctadec-11-enoyl-sn-glycerol 3-phosphate => CDP-1,2-dioctadec-11-enoylglycerol + Diphosphate  (cytosol)
   Genes: k141_30_79

45. Phosphatidylglycerol synthase (n-C18:1), EC 2.7.8.5
   CDP-1,2-dioctadec-11-enoylglycerol + Glycerol 3-phosphate => CMP + H+ + Phosphatidylglycerophosphate (dioctadec-11-enoyl, n-C18:1)  (cytosol)

46. Phosphatidylglycerol phosphate phosphatase (periplasm, n-C14:0), EC 3.1.3.27
   H2O + Phosphatidylglycerophosphate (didodecanoyl, n-C12:0) => Phosphatidylglycerol (didodecanoyl, n-C12:0) + Phosphate  (periplasm)

47. Cardiolipin synthase (periplasmic, n-C12:0)
   2 Phosphatidylglycerol (didodecanoyl, n-C12:0) <=> Cardiolipin (tetradodecanoyl, n-C12:0) + Glycerol  (periplasm)
   Genes: k141_42_67 or k141_50_35

48. Cardiolipin hydrolase (periplasm, n-C12:0)
   Cardiolipin (tetradodecanoyl, n-C12:0) + H2O => H+ + 1,2-didodecanoyl-sn-glycerol 3-phosphate + Phosphatidylglycerol (didodecanoyl, n-C12:0)  (periplasm)

49. Phospholipase A2 (phosphatidate, n-C12:0) (periplasm), EC 3.1.1.4
   H2O + 1,2-didodecanoyl-sn-glycerol 3-phosphate => 1-dodecanoyl-sn-glycerol 3-phosphate + Dodecanoate (n-C12:0) + H+  (periplasm)

50. Lysophospholipase L1 (2-acylglycerophosphotidate, n-C12:0) (periplasm), EC 3.1.1.5
   1-dodecanoyl-sn-glycerol 3-phosphate + H2O => Dodecanoate (n-C12:0) + Glycerol 3-phosphate + H+  (periplasm)

51. Phospholipase A1 (phosphatidylglycerol, n-C12:0) (periplasm)
   H2O + Phosphatidylglycerol (didodecanoyl, n-C12:0) => 2-Acyl-sn-glycero-3-phosphoglycerol (n-C12:0) + Dodecanoate (n-C12:0) + H+  (periplasm)

52. Cardiolipin synthase (periplasmic, n-C14:0)
   2 Phosphatidylglycerol (ditetradecanoyl, n-C14:0) <=> Cardiolipin (tetratetradecanoyl, n-C14:0) + Glycerol  (periplasm)
   Genes: k141_42_67 or k141_50_35

53. Cardiolipin hydrolase (periplasm, n-C14:0)
   Cardiolipin (tetratetradecanoyl, n-C14:0) + H2O => H+ + 1,2-ditetradecanoyl-sn-glycerol 3-phosphate + Phosphatidylglycerol (ditetradecanoyl, n-C14:0)  (periplasm)

54. Phosphatidate phosphatase (periplasmic, n-C14:0)
   H2O + 1,2-ditetradecanoyl-sn-glycerol 3-phosphate => 1,2-Diacyl-sn-glycerol (ditetradecanoyl, n-C14:0) + Phosphate  (periplasm)

55. Cardiolipin synthase (periplasmic, n-C14:1)
   2 Phosphatidylglycerol (ditetradec-7-enoyl, n-C14:1) <=> Cardiolipin (tetratetradec-7-enoyl, n-C14:1) + Glycerol  (periplasm)
   Genes: k141_42_67 or k141_50_35

56. Cardiolipin hydrolase (periplasm, n-C14:1)
   Cardiolipin (tetratetradec-7-enoyl, n-C14:1) + H2O => H+ + 1,2-ditetradec-7-enoyl-sn-glycerol 3-phosphate + Phosphatidylglycerol (ditetradec-7-enoyl, n-C14:1)  (periplasm)

57. Phospholipase A2 (phosphatidate, n-C14:1) (periplasm), EC 3.1.1.4
   H2O + 1,2-ditetradec-7-enoyl-sn-glycerol 3-phosphate => 1-tetradec-7-enoyl-sn-glycerol 3-phosphate + H+ + Tetradecenoate (n-C14:1)  (periplasm)

58. Lysophospholipase L1 (2-acylglycerophosphotidate, n-C14:1) (periplasm), EC 3.1.1.5
   1-tetradec-7-enoyl-sn-glycerol 3-phosphate + H2O => Glycerol 3-phosphate + H+ + Tetradecenoate (n-C14:1)  (periplasm)

59. Phospholipase A1 (phosphatidylglycerol, n-C14:1) (periplasm)
   H2O + Phosphatidylglycerol (ditetradec-7-enoyl, n-C14:1) => 2-Acyl-sn-glycero-3-phosphoglycerol (n-C14:1) + H+ + Tetradecenoate (n-C14:1)  (periplasm)

60. Cardiolipin synthase (periplasmic, n-C16:0)
   2 Phosphatidylglycerol (dihexadecanoyl, n-C16:0) <=> Cardiolipin (tetrahexadecanoyl, n-C16:0) + Glycerol  (periplasm)
   Genes: k141_42_67 or k141_50_35

61. Cardiolipin hydrolase (periplasm, n-C16:0)
   Cardiolipin (tetrahexadecanoyl, n-C16:0) + H2O => H+ + 1,2-dihexadecanoyl-sn-glycerol 3-phosphate + Phosphatidylglycerol (dihexadecanoyl, n-C16:0)  (periplasm)

62. Phosphatidate phosphatase (periplasmic, n-C16:0), EC 3.1.3.4
   H2O + 1,2-dihexadecanoyl-sn-glycerol 3-phosphate => 1,2-Diacyl-sn-glycerol (dihexadecanoyl, n-C16:0) + Phosphate  (periplasm)

63. Phospholipase A1 (phosphatidylglycerol, n-C16:0) (periplasm)
   H2O + Phosphatidylglycerol (dihexadecanoyl, n-C16:0) => 2-Acyl-sn-glycero-3-phosphoglycerol (n-C16:0) + H+ + Hexadecanoate (n-C16:0)  (periplasm)

64. Cardiolipin synthase (periplasmic, n-C16:1)
   2 Phosphatidylglycerol (dihexadec-9-enoyl, n-C16:1) <=> Cardiolipin (tetrahexadec-9-enoyl, n-C16:1) + Glycerol  (periplasm)
   Genes: k141_42_67 or k141_50_35

65. Cardiolipin hydrolase (periplasm, n-C16:1)
   Cardiolipin (tetrahexadec-9-enoyl, n-C16:1) + H2O => H+ + 1,2-dihexadec-9-enoyl-sn-glycerol 3-phosphate + Phosphatidylglycerol (dihexadec-9-enoyl, n-C16:1)  (periplasm)

66. Phospholipase A2 (phosphatidate, n-C16:1) (periplasm)
   H2O + 1,2-dihexadec-9-enoyl-sn-glycerol 3-phosphate => 1-hexadec-9-enoyl-sn-glycerol 3-phosphate + H+ + Hexadecenoate (n-C16:1)  (periplasm)

67. Lysophospholipase L1 (2-acylglycerophosphotidate, n-C16:1) (periplasm)
   1-hexadec-9-enoyl-sn-glycerol 3-phosphate + H2O => Glycerol 3-phosphate + H+ + Hexadecenoate (n-C16:1)  (periplasm)

68. Phospholipase A1 (phosphatidylglycerol, n-C16:1) (periplasm)
   H2O + Phosphatidylglycerol (dihexadec-9-enoyl, n-C16:1) => 2-Acyl-sn-glycero-3-phosphoglycerol (n-C16:1) + H+ + Hexadecenoate (n-C16:1)  (periplasm)

69. Cardiolipin synthase (periplasmic, n-C18:0)
   2 Phosphatidylglycerol (dioctadecanoyl, n-C18:0) <=> Cardiolipin (tetraoctadecanoyl, n-C18:0) + Glycerol  (periplasm)
   Genes: k141_42_67 or k141_50_35

70. Cardiolipin hydrolase (periplasm, n-C18:0)
   Cardiolipin (tetraoctadecanoyl, n-C18:0) + H2O => H+ + 1,2-dioctadecanoyl-sn-glycerol 3-phosphate + Phosphatidylglycerol (dioctadecanoyl, n-C18:0)  (periplasm)

71. Phosphatidate phosphatase (periplasmic, n-C18:0)
   H2O + 1,2-dioctadecanoyl-sn-glycerol 3-phosphate => 1,2-Diacyl-sn-glycerol (dioctadecanoyl, n-C18:0) + Phosphate  (periplasm)

72. Phospholipase A1 (phosphatidylglycerol, n-C18:0) (periplasm)
   H2O + Phosphatidylglycerol (dioctadecanoyl, n-C18:0) => 2-Acyl-sn-glycero-3-phosphoglycerol (n-C18:0) + H+ + Octadecanoate (n-C18:0)  (periplasm)

73. Cardiolipin synthase (periplasmic, n-C18:1)
   2 Phosphatidylglycerol (dioctadec-11-enoyl, n-C18:1) <=> Cardiolipin (tetraoctadec-11-enoyl, n-C18:1) + Glycerol  (periplasm)
   Genes: k141_42_67 or k141_50_35

74. Cardiolipin hydrolase (periplasm, n-C18:1)
   Cardiolipin (tetraoctadec-11-enoyl, n-C18:1) + H2O => H+ + 1,2-dioctadec-11-enoyl-sn-glycerol 3-phosphate + Phosphatidylglycerol (dioctadec-11-enoyl, n-C18:1)  (periplasm)

75. Phosphatidate phosphatase (periplasmic, n-C18:1)
   H2O + 1,2-dioctadec-11-enoyl-sn-glycerol 3-phosphate => 1,2-Diacyl-sn-glycerol (dioctadec-11-enoyl, n-C18:1) + Phosphate  (periplasm)

76. Phospholipase A1 (phosphatidylglycerol, n-C18:1) (periplasm)
   H2O + Phosphatidylglycerol (dioctadec-11-enoyl, n-C18:1) => 2-Acyl-sn-glycero-3-phosphoglycerol (n-C18:1) + H+ + Octadecenoate (n-C18:1)  (periplasm)

77. Phosphatidylglycerol phosphate phosphatase (periplasm, n-C14:0)
   H2O + Phosphatidylglycerophosphate (ditetradecanoyl, n-C14:0) => Phosphatidylglycerol (ditetradecanoyl, n-C14:0) + Phosphate  (periplasm)

78. Phosphatidylglycerol phosphate phosphatase (periplasm, n-C14:1)
   H2O + Phosphatidylglycerophosphate (ditetradec-7-enoyl, n-C14:1) => Phosphatidylglycerol (ditetradec-7-enoyl, n-C14:1) + Phosphate  (periplasm)

79. Phosphatidylglycerol phosphate phosphatase (periplasm, n-C16:0), EC 3.1.3.27
   H2O + Phosphatidylglycerophosphate (dihexadecanoyl, n-C16:0) => Phosphatidylglycerol (dihexadecanoyl, n-C16:0) + Phosphate  (periplasm)

80. Phosphatidylglycerol phosphate phosphatase (periplasm, n-C16:1), EC 3.1.3.27
   H2O + Phosphatidylglycerophosphate (dihexadec-9-enoyl, n-C16:1) => Phosphatidylglycerol (dihexadec-9-enoyl, n-C16:1) + Phosphate  (periplasm)

81. Phosphatidylglycerol phosphate phosphatase (periplasm, n-C18:0), EC 3.1.3.27
   H2O + Phosphatidylglycerophosphate (dioctadecanoyl, n-C18:0) => Phosphatidylglycerol (dioctadecanoyl, n-C18:0) + Phosphate  (periplasm)

82. Phosphatidylglycerol phosphate phosphatase (periplasm, n-C18:1), EC 3.1.3.27
   H2O + Phosphatidylglycerophosphate (dioctadec-11-enoyl, n-C18:1) => Phosphatidylglycerol (dioctadec-11-enoyl, n-C18:1) + Phosphate  (periplasm)

83. Phospholipase A1 (phosphatidylethanolamine, n-C12:0) (periplasm)
   H2O + Phosphatidylethanolamine (didodecanoyl, n-C12:0) => 2-Acyl-sn-glycero-3-phosphoethanolamine (n-C12:0) + Dodecanoate (n-C12:0) + H+  (periplasm)

84. Phospholipase A1 (phosphatidylethanolamine, n-C14:0) (periplasm)
   H2O + Phosphatidylethanolamine (ditetradecanoyl, n-C14:0) => 2-Acyl-sn-glycero-3-phosphoethanolamine (n-C14:0) + H+ + Tetradecanoate (n-C14:0)  (periplasm)

85. Phospholipase A1 (phosphatidylethanolamine, n-C14:1) (periplasm)
   H2O + Phosphatidylethanolamine (ditetradec-7-enoyl, n-C14:1) => 2-Acyl-sn-glycero-3-phosphoethanolamine (n-C14:1) + H+ + Tetradecenoate (n-C14:1)  (periplasm)

86. Phospholipase A1 (phosphatidylethanolamine, n-C16:0) (periplasm), EC 3.1.1.32
   H2O + Phosphatidylethanolamine (dihexadecanoyl, n-C16:0) => 2-Acyl-sn-glycero-3-phosphoethanolamine (n-C16:0) + H+ + Hexadecanoate (n-C16:0)  (periplasm)

87. Phospholipase A1 (phosphatidylethanolamine, n-C16:1) (periplasm)
   H2O + Phosphatidylethanolamine (dihexadec-9enoyl, n-C16:1) => 2-Acyl-sn-glycero-3-phosphoethanolamine (n-C16:1) + H+ + Hexadecenoate (n-C16:1)  (periplasm)

88. Phospholipase A1 (phosphatidylethanolamine, n-C18:0) (periplasm), EC 3.1.1.32
   H2O + Phosphatidylethanolamine (dioctadecanoyl, n-C18:0) => 2-Acyl-sn-glycero-3-phosphoethanolamine (n-C18:0) + H+ + Octadecanoate (n-C18:0)  (periplasm)

89. Phospholipase A1 (phosphatidylethanolamine, n-C18:1) (periplasm)
   H2O + Phosphatidylethanolamine (dioctadec-11-enoyl, n-C18:1) => 2-Acyl-sn-glycero-3-phosphoethanolamine (n-C18:1) + H+ + Octadecenoate (n-C18:1)  (periplasm)

90. Glycerol-3-phosphate acyltransferase (C12:0), EC 2.3.1.15
   Dodecanoyl-ACP (n-C12:0ACP) + Glycerol 3-phosphate => 1-dodecanoyl-sn-glycerol 3-phosphate + Acyl carrier protein  (cytosol)
   Genes: k141_31_25 or k141_35_21

91. Glycerol-3-phosphate acyltransferase (C14:1), EC 2.3.1.15
   Glycerol 3-phosphate + Cis-tetradec-7-enoyl-[acyl-carrier protein] (n-C14:1) => 1-tetradec-7-enoyl-sn-glycerol 3-phosphate + Acyl carrier protein  (cytosol)
   Genes: k141_35_21

92. Glycerol-3-phosphate acyltransferase (C16:1), EC 2.3.1.15
   Glycerol 3-phosphate + Cis-hexadec-9-enoyl-[acyl-carrier protein] (n-C16:1) => 1-hexadec-9-enoyl-sn-glycerol 3-phosphate + Acyl carrier protein  (cytosol)
   Genes: k141_14_34 or k141_31_25 or k141_35_21

93. Glycerol 3 phosphate dehydrogenase  NAD, EC 1.1.1.8, 1.1.1.94
   Dihydroxyacetone phosphate + H+ + NADH <=> Glycerol 3-phosphate + NAD+  (cytosol)
   Genes: k141_1_187

94. Glycerol 3 phosphate dehydrogenase  menaquinone 7
   Glycerol 3-phosphate + Menaquinone 7 => Dihydroxyacetone phosphate + Menaquinol 7  (cytosol)
   Genes: k141_30_10

Genes: k141_43_33, k141_61_32, k141_31_25, k141_35_21, k141_49_177, k141_14_34, k141_42_67, k141_50_35, k141_14_49, k141_30_79, k141_1_187, k141_30_10